Ligilactobacillus_salivarius_MAG_01_testmultiplegenomes (TheMEMOLab/SalmonMicrobialGenomeAtlas_SMGA): Pyruvate metabolism
Organism: Ligilactobacillus salivarius
16 reactions and 27 genes.

reaction | equation | compartment | EC | gene rule | PMID
ACALD: acetaldehyde dehydrogenase (acetylating) | Acetaldehyde + CoA + NAD+ <=> Acetyl-CoA + H+ + NADH | cytosol | 1.2.1.10 | (Ligilactobacillus_salivarius_MAG_01__testmultiplegenomes.RAST.CDS.1092 or Ligilactobacillus_salivarius_MAG_01__testmultiplegenomes.RAST.CDS.1329) or Ligilactobacillus_salivarius_MAG_01__testmultiplegenomes.RAST.CDS.1092 | -
ACCOACL: Acetyl-CoA:carbon-dioxide ligase (ADP-forming) | Acetyl-CoA + Carboxybiotin-carboxyl-carrier protein => Holocarboxylase (biotin covalent bound to Lys residue of apoC) + Malonyl-CoA | cytosol | - | Ligilactobacillus_salivarius_MAG_01__testmultiplegenomes.RAST.CDS.741 and Ligilactobacillus_salivarius_MAG_01__testmultiplegenomes.RAST.CDS.742 | -
PTAr: phosphotransacetylase | Acetyl-CoA + phosphate <=> Acetyl phosphate + CoA | cytosol | 2.3.1.8 | Ligilactobacillus_salivarius_MAG_01__testmultiplegenomes.RAST.CDS.1312 | -
ACKr: acetate kinase | Acetate + ATP <=> Acetyl phosphate + ADP | cytosol | 2.7.2.1, 2.7.2.15 | Ligilactobacillus_salivarius_MAG_01__testmultiplegenomes.RAST.CDS.153 or Ligilactobacillus_salivarius_MAG_01__testmultiplegenomes.RAST.CDS.1396 | -
ACYP_2: acylphosphatase (2) | Acetyl phosphate + H2O => Acetate + H+ + phosphate | cytosol | 3.6.1.7 | Ligilactobacillus_salivarius_MAG_01__testmultiplegenomes.RAST.CDS.804 | -
ALCD19: alcohol dehydrogenase (glycerol) | D-Glyceraldehyde + H+ + NADH <=> Glycerol + NAD+ | cytosol | 1.1.1.21, 1.1.1.72 | Ligilactobacillus_salivarius_MAG_01__testmultiplegenomes.RAST.CDS.1092 or Ligilactobacillus_salivarius_MAG_01__testmultiplegenomes.RAST.CDS.1329 | -
ALCDPPAL: alcohol dehydrogenase Propanal | H+ + NADH + Propanal <=> NAD+ + 1-Propanol | cytosol | - | Ligilactobacillus_salivarius_MAG_01__testmultiplegenomes.RAST.CDS.1329 or Ligilactobacillus_salivarius_MAG_01__testmultiplegenomes.RAST.CDS.1092 | -
DHAPT: Dihydroxyacetone phosphotransferase | glycerone + Phosphoenolpyruvate => Dihydroxyacetone phosphate + Pyruvate | cytosol | 2.7.1.121 | Ligilactobacillus_salivarius_MAG_01__testmultiplegenomes.RAST.CDS.1272 or Ligilactobacillus_salivarius_MAG_01__testmultiplegenomes.RAST.CDS.1620 or Ligilactobacillus_salivarius_MAG_01__testmultiplegenomes.RAST.CDS.1620 or Ligilactobacillus_salivarius_MAG_01__testmultiplegenomes.RAST.CDS.1619 or Ligilactobacillus_salivarius_MAG_01__testmultiplegenomes.RAST.CDS.1618 | -
ACHBS: 2-aceto-2-hydroxybutanoate synthase | 2-Oxobutanoate + H+ + Pyruvate => (S)-2-Aceto-2-hydroxybutanoate + CO2 | cytosol | 2.2.1.6 | Ligilactobacillus_salivarius_MAG_01__testmultiplegenomes.RAST.CDS.1589 | -
LDH_D: D-Lactate Dehydrogenase | D-lactate + NAD+ <=> H+ + NADH + Pyruvate | cytosol | 1.1.1.28 | Ligilactobacillus_salivarius_MAG_01__testmultiplegenomes.RAST.CDS.1074 or Ligilactobacillus_salivarius_MAG_01__testmultiplegenomes.RAST.CDS.459 | -
PDH: pyruvate dehydrogenase | CoA + NAD+ + Pyruvate => Acetyl-CoA + CO2 + NADH | cytosol | 1.2.1, 1.2.1.51, 1.2.4.1 | (Ligilactobacillus_salivarius_MAG_01__testmultiplegenomes.RAST.CDS.2 or Ligilactobacillus_salivarius_MAG_01__testmultiplegenomes.RAST.CDS.1720) or Ligilactobacillus_salivarius_MAG_01__testmultiplegenomes.RAST.CDS.1719 or Ligilactobacillus_salivarius_MAG_01__testmultiplegenomes.RAST.CDS.1717 or Ligilactobacillus_salivarius_MAG_01__testmultiplegenomes.RAST.CDS.1718 | -
PFL: pyruvate formate lyase | CoA + Pyruvate => Acetyl-CoA + Formate | cytosol | 2.3.1.54 | Ligilactobacillus_salivarius_MAG_01__testmultiplegenomes.RAST.CDS.34 | -
PYROX: pyruvate oxidase | H+ + O2 + phosphate + Pyruvate => Acetyl phosphate + CO2 + Hydrogen peroxide | cytosol | - | Ligilactobacillus_salivarius_MAG_01__testmultiplegenomes.RAST.CDS.1767 or Ligilactobacillus_salivarius_MAG_01__testmultiplegenomes.RAST.CDS.25 or Ligilactobacillus_salivarius_MAG_01__testmultiplegenomes.RAST.CDS.111 | -
LDH_D2: D-lactate dehydrogenase | D-lactate + Ubiquinone-8 => Pyruvate + Ubiquinol-8 | cytosol | - | Ligilactobacillus_salivarius_MAG_01__testmultiplegenomes.RAST.CDS.459 or Ligilactobacillus_salivarius_MAG_01__testmultiplegenomes.RAST.CDS.1074 | -
L_LACD2: L-Lactate dehydrogenase (ubiquinone) | L-lactate + Ubiquinone-8 => Pyruvate + Ubiquinol-8 | cytosol | 1.1.2.3 | Ligilactobacillus_salivarius_MAG_01__testmultiplegenomes.RAST.CDS.258 or Ligilactobacillus_salivarius_MAG_01__testmultiplegenomes.RAST.CDS.287 or Ligilactobacillus_salivarius_MAG_01__testmultiplegenomes.RAST.CDS.1757 | -
L_LACD3: L-Lactate dehydrogenase (menaquinone) | L-lactate + Menaquinone 8 => Menaquinol 8 + Pyruvate | cytosol | 1.1.2.3 | Ligilactobacillus_salivarius_MAG_01__testmultiplegenomes.RAST.CDS.287 or Ligilactobacillus_salivarius_MAG_01__testmultiplegenomes.RAST.CDS.258 or Ligilactobacillus_salivarius_MAG_01__testmultiplegenomes.RAST.CDS.1757 | -